Thiamine metabolism in Catenulispora acidiphila (strain DSM 44928 / NRRL B-24433 / NBRC 102108 / JCM 14897)
Subsystem of Path2Models BMID000000141740, a genome-scale metabolic model of Catenulispora acidiphila (strain DSM 44928 / NRRL B-24433 / NBRC 102108 / JCM 14897). It holds 11 reactions and 14 genes.
The model assigns no subsystems; reactions are grouped by the KEGG pathway of their KEGG reaction, so a group may be only a fragment of its pathway. Arrows are two-way because the pipeline did not curate directions.

1. glycine oxidase, EC 1.4.3.19
   2-iminoacetate ⇌ glycine  (intracellular)
   Genes: Caci_5997
   KEGG R07463

2. L-cysteine:[ThiI] sulfurtransferase, EC 2.8.1.7
   L-cysteine zwitterion + [Enzyme]-cysteine ⇌ L-alanine zwitterion + [Enzyme]-S-sulfanylcysteine  (intracellular)
   Genes: Caci_0546 or Caci_1302 or Caci_1666 or Caci_2267
   KEGG R07460

3. ATP:4-amino-2-methyl-5-phosphomethylpyrimidine phosphotransferase, EC 2.7.4.7
   2-Methyl-4-amino-5-hydroxymethylpyrimidine diphosphate + ADP ⇌ ATP + 4-amino-2-methyl-5-phosphonatomethylpyrimidine(2-)  (intracellular)
   Genes: Caci_8032 or MetaCyc_GI6Z_8085_MONOMER
   KEGG R04509

4. ATP:4-amino-5-hydroxymethyl-2-methylpyrimidine 5-phosphotransferase, EC 2.7.1.49
   H(+) + ADP + 4-amino-2-methyl-5-phosphonatomethylpyrimidine(2-) ⇌ ATP + 4-amino-5-hydroxymethyl-2-methylpyrimidine  (intracellular)
   Genes: Caci_8032 or MetaCyc_GI6Z_8085_MONOMER
   KEGG R03471

5. R03472
   4-amino-5-hydroxymethyl-2-methylpyrimidine ⇌ 5-amino-1-(5-phosphonato-D-ribosyl)imidazol-3-ium  (intracellular)
   Genes: Caci_8813
   KEGG R03472

6. 2-methyl-4-amino-5-hydroxymethylpyrimidine-diphosphate:4-methyl-5-(2-phosphoethyl)-thiazole 2-methyl-4-aminopyridine-5-methenyltransferase, EC 2.5.1.3
   H(+) + 2-Methyl-4-amino-5-hydroxymethylpyrimidine diphosphate + 4-methyl-5-(2-phosphonatooxyethyl)thiazole(2-) ⇌ diphosphate(3-) + thiamine(1+) monophosphate(2-)  (intracellular)
   Genes: Caci_5993 or MetaCyc_GI6Z_6032_MONOMER
   KEGG R03223

7. ATP:thiamin-phosphate phosphotransferase, EC 2.7.4.16
   ATP + thiamine(1+) monophosphate(2-) ⇌ ADP + Thiamine diphosphate  (intracellular)
   Genes: Caci_8038 or MetaCyc_GI6Z_8091_MONOMER
   KEGG R00617

8. Thiamin diphosphate phosphohydrolase, EC 3.6.1.15
   H2O + Thiamine diphosphate ⇌ H(+) + thiamine(1+) monophosphate(2-) + phosphate  (intracellular)
   Genes: Caci_8038
   KEGG R00615

9. 1-Deoxy-D-xylulose-5-phosphate pyruvate-lyase (carboxylating), EC 2.2.1.7
   H(+) + pyruvate + D-glyceraldehyde 3-phosphate ⇌ CO(2) + 1-deoxy-D-xylulose 5-phosphate(2-)  (intracellular)
   Genes: Caci_1790 or MetaCyc_GI6Z_1810_MONOMER
   KEGG R05636

10. 2-(2-carboxy-4-methylthiazol-5-yl)ethyl phosphate isomerase, EC 5.3.99.10
   2-(2-carboxy-4-methylthiazol-5-yl)ethyl phosphate ⇌ (R,Z)- 2-(2-carboxy-4-methylthiazol-5(2H)-ylidene)ethyl phosphate  (intracellular)
   KEGG R09977

11. ATP:4-methyl-5-(2-hydroxyethyl)-thiazole 2-phosphotransferase, EC 2.7.1.50
   H(+) + ADP + 4-methyl-5-(2-phosphonatooxyethyl)thiazole(2-) ⇌ ATP + 5-(2-hydroxyethyl)-4-methylthiazole  (intracellular)
   Genes: MetaCyc_GI6Z_6032_MONOMER
   KEGG R04448

Genes: Caci_8038, MetaCyc_GI6Z_8091_MONOMER, Caci_5997, Caci_0546, Caci_1302, Caci_1666, Caci_2267, Caci_8813, Caci_8032, MetaCyc_GI6Z_8085_MONOMER, Caci_5993, MetaCyc_GI6Z_6032_MONOMER, Caci_1790, MetaCyc_GI6Z_1810_MONOMER